One subsystem of Model Exported from COBRA Toolbox (hongzhonglu/yeast_GEM_multi_omics_analysis), a genome-scale metabolic model of Saccharomyces cerevisiae S288C: 8 reactions and 7 genes.

1. N-acteylglutamate synthase
   acetyl-CoA + L-glutamate ⇌ CoA + H+ + N-acetyl-L-glutamate  (cytoplasm)
   Genes: ARG2 or ARG7

2. acetylglutamate kinase
   ATP + N-acetyl-L-glutamate → ADP + N-acetyl-L-gamma-glutamyl phosphate  (cytoplasm)
   Genes: ARG56

3. N-acetyl-g-glutamyl-phosphate reductase
   H+ + N-acetyl-L-gamma-glutamyl phosphate + NADPH → 2-acetamido-5-oxopentanoate + NADP(+) + phosphate  (cytoplasm)
   Genes: ARG56

4. acteylornithine transaminase
   2-acetamido-5-oxopentanoate + L-glutamate → 2-oxoglutarate + N(2)-acetyl-L-ornithine  (cytoplasm)
   Genes: ARG8

5. ornithine transacetylase
   L-glutamate + N(2)-acetyl-L-ornithine → N-acetyl-L-glutamate + ornithine  (cytoplasm)
   Genes: ARG7

6. ornithine carbamoyltransferase
   carbamoyl phosphate + ornithine → H+ + L-citrulline + phosphate  (cytoplasm)
   Genes: ARG3

7. argininosuccinate synthase
   ATP + L-aspartate + L-citrulline ⇌ (N(omega)-L-arginino)succinic acid + AMP + diphosphate + H+  (cytoplasm)
   Genes: ARG1
   Note: MetaNetX ID curated (PR #220)

8. argininosuccinate lyase
   (N(omega)-L-arginino)succinic acid ⇌ fumarate + L-arginine  (cytoplasm)
   Genes: ARG4
   Note: MetaNetX ID curated (PR #220)

Subsystem: Arginine biosynthesis